A KEGG organism pathway
Organism: Acidipropionibacterium jensenii (Prokaryotes > Bacteria > Actinomycetota > Acidipropionibacterium)
Genes are placed on KEGG's reference pathway by orthology. The organism may not use every step.
Only part of this genome's gene assignments is listed here. (part 6 of 6)

## Further reactions
Dopamine <=> 3,4-Dihydroxyphenylacetaldehyde. Dopamine + H2O + Oxygen <=> 3,4-Dihydroxyphenylacetaldehyde + Ammonia + Hydrogen peroxide (R04300, EC 1.4.3.4). Catalysed by monoamine oxidase: C0Z10_01790.
3-Methoxytyramine <=> 3-Methoxy-4-hydroxyphenylacetaldehyde. 3-Methoxytyramine + H2O + Oxygen <=> 3-Methoxy-4-hydroxyphenylacetaldehyde + Hydrogen peroxide + Ammonia (R04890, EC 1.4.3.4). Catalysed by monoamine oxidase: C0Z10_01790.
5-Oxoproline <=> L-Glutamate. ATP + 5-Oxoproline + 2 H2O <=> ADP + Orthophosphate + L-Glutamate (R00251, EC 3.5.2.9). Catalysed by 5-oxoprolinase (ATP-hydrolysing) subunit A: C0Z10_09805.
Propanoate <=> Propanoyl-CoA. ATP + Propanoate + CoA <=> AMP + Diphosphate + Propanoyl-CoA (R00925, EC 6.2.1.1). Catalysed by acetyl-CoA synthetase: acs.
D-Tagatose 6-phosphate <=> D-Tagatose 1,6-bisphosphate. D-Tagatose 6-phosphate + ATP <=> D-Tagatose 1,6-bisphosphate + ADP (R03236, EC 2.7.1.11). Catalysed by 6-phosphofructokinase 1: C0Z10_13160; 6-phosphofructokinase 2: C0Z10_11935; ATP-dependent phosphofructokinase / diphosphate-dependent phosphofructokinase: C0Z10_00760.
D-Tagatose 6-phosphate <=> D-Tagatose 1,6-bisphosphate. CTP + D-Tagatose 6-phosphate <=> CDP + D-Tagatose 1,6-bisphosphate (R03237, EC 2.7.1.11). Catalysed by 6-phosphofructokinase 1: C0Z10_13160; 6-phosphofructokinase 2: C0Z10_11935.
D-Tagatose 6-phosphate <=> D-Tagatose 1,6-bisphosphate. UTP + D-Tagatose 6-phosphate <=> UDP + D-Tagatose 1,6-bisphosphate (R03238, EC 2.7.1.11). Catalysed by 6-phosphofructokinase 1: C0Z10_13160; 6-phosphofructokinase 2: C0Z10_11935.
D-Tagatose 6-phosphate <=> D-Tagatose 1,6-bisphosphate. ITP + D-Tagatose 6-phosphate <=> IDP + D-Tagatose 1,6-bisphosphate (R03239, EC 2.7.1.11). Catalysed by 6-phosphofructokinase 1: C0Z10_13160; 6-phosphofructokinase 2: C0Z10_11935.
Glycerone <=> Glycerone phosphate. Phosphoenolpyruvate + Glycerone <=> Pyruvate + Glycerone phosphate (R01012, EC 2.7.1.121). Catalysed by phosphoenolpyruvate---glycerone phosphotransferase subunit DhaK: C0Z10_02700; phosphoenolpyruvate---glycerone phosphotransferase subunit DhaL: dhaL (C0Z10_02695); phosphoenolpyruvate---glycerone phosphotransferase subunit DhaM: C0Z10_02690.
L-Noradrenaline <=> 3,4-Dihydroxymandelaldehyde. L-Noradrenaline + H2O + Oxygen <=> 3,4-Dihydroxymandelaldehyde + Ammonia + Hydrogen peroxide (R02532, EC 1.4.3.4). Catalysed by monoamine oxidase: C0Z10_01790.
3,4-Dihydroxymandelaldehyde <=> L-Adrenaline. L-Adrenaline + H2O + Oxygen <=> 3,4-Dihydroxymandelaldehyde + Methylamine + Hydrogen peroxide (R02919, EC 1.4.3.4). Catalysed by monoamine oxidase: C0Z10_01790.
L-Metanephrine <=> 3-Methoxy-4-hydroxyphenylglycolaldehyde. L-Metanephrine + H2O + Oxygen <=> 3-Methoxy-4-hydroxyphenylglycolaldehyde + Hydrogen peroxide + Methylamine (R04894, EC 1.4.3.4). Catalysed by monoamine oxidase: C0Z10_01790.
L-Normetanephrine <=> 3-Methoxy-4-hydroxyphenylglycolaldehyde. L-Normetanephrine + H2O + Oxygen <=> 3-Methoxy-4-hydroxyphenylglycolaldehyde + Ammonia + Hydrogen peroxide (R04893, EC 1.4.3.4). Catalysed by monoamine oxidase: C0Z10_01790.
L-Glutamate 5-semialdehyde <=> L-Glutamate. L-Glutamate 5-semialdehyde + NAD+ + H2O <=> L-Glutamate + NADH + H+ (R00245, EC 1.2.1.88). Catalysed by RHH-type transcriptional regulator, proline utilization regulon repressor / proline dehydrogenase / delta 1-pyrroline-5-carboxylate dehydrogenase: C0Z10_09180.
Galactitol <=> Galactitol 1-phosphate. Galactitol + Protein N(pi)-phospho-L-histidine <=> Galactitol 1-phosphate + Protein histidine (R05570, EC 2.7.1.200). Catalysed by galactitol PTS system EIIA component: C0Z10_10390; galactitol PTS system EIIB component: C0Z10_10375.
Raffinose <=> Sucrose. Raffinose + H2O <=> D-Galactose + Sucrose (R01103, EC 3.2.1.22). Catalysed by alpha-galactosidase: C0Z10_03355.
Raffinose <=> Melibiose. Raffinose + H2O <=> Melibiose + D-Fructose (R02410, EC 3.2.1.26). Catalysed by beta-fructofuranosidase: C0Z10_06960.
Melibiose <=> D-Glucose. Melibiose + H2O <=> D-Galactose + D-Glucose (R01101, EC 3.2.1.22). Catalysed by alpha-galactosidase: C0Z10_03355.
Stachyose <=> D-Gal alpha 1->6D-Gal alpha 1->6D-Glucose. Stachyose + H2O <=> D-Gal alpha 1->6D-Gal alpha 1->6D-Glucose + D-Fructose (R03635, EC 3.2.1.26). Catalysed by beta-fructofuranosidase: C0Z10_06960.
D-Gal alpha 1->6D-Gal alpha 1->6D-Glucose <=> D-Galactose. D-Gal alpha 1->6D-Gal alpha 1->6D-Glucose + H2O <=> D-Galactose + Melibiose (R05549, EC 3.2.1.22). Catalysed by alpha-galactosidase: C0Z10_03355.
Raffinose <=> Stachyose. Stachyose + H2O <=> Raffinose + D-Galactose (R03634, EC 3.2.1.22). Catalysed by alpha-galactosidase: C0Z10_03355.
sn-Glycerol 3-phosphate <=> Glycerol. sn-Glycerol 3-phosphate + H2O <=> Glycerol + Orthophosphate (R00841, EC 3.1.3.21). Catalysed by glycerol-1-phosphatase: C0Z10_05070.
sn-Glycerol 3-phosphate <=> Glycerone phosphate. sn-Glycerol 3-phosphate + NAD+ <=> Glycerone phosphate + NADH + H+ (R00842, EC 1.1.1.94). Catalysed by glycerol-3-phosphate dehydrogenase (NAD(P)+): C0Z10_00265, C0Z10_10370.
sn-Glycerol 3-phosphate <=> Glycerone phosphate. sn-Glycerol 3-phosphate + NADP+ <=> Glycerone phosphate + NADPH + H+ (R00844, EC 1.1.1.94). Catalysed by glycerol-3-phosphate dehydrogenase (NAD(P)+): C0Z10_00265, C0Z10_10370.
sn-Glycerol 3-phosphate <=> Glycerol. ATP + Glycerol <=> ADP + sn-Glycerol 3-phosphate (R00847, EC 2.7.1.30). Catalysed by glycerol kinase: glpK (C0Z10_13320).
sn-Glycerol 3-phosphate <=> Glycerone phosphate. sn-Glycerol 3-phosphate + FAD <=> Glycerone phosphate + FADH2 (R00848, EC 1.1.5.3). Catalysed by glycerol-3-phosphate dehydrogenase: glpA (C0Z10_12920); glycerol-3-phosphate dehydrogenase subunit B: C0Z10_12915.
1,2-Diacyl-sn-glycerol <=> Phosphatidate. ATP + 1,2-Diacyl-sn-glycerol <=> ADP + Phosphatidate (R02240, EC 2.7.1.107). Catalysed by diacylglycerol kinase (ATP): C0Z10_05165, C0Z10_06005.
N-Acetyl-D-glucosamine 6-phosphate <=> D-Glucosamine 6-phosphate. N-Acetyl-D-glucosamine 6-phosphate + H2O <=> D-Glucosamine 6-phosphate + Acetate (R02059, EC 3.5.1.25). Catalysed by N-acetylglucosamine-6-phosphate deacetylase: C0Z10_10095.
N-Acetyl-D-glucosamine 6-phosphate <=> N-Acetylmuramic acid 6-phosphate. (R)-Lactate + N-Acetyl-D-glucosamine 6-phosphate <=> N-Acetylmuramic acid 6-phosphate + H2O (R08555, EC 4.2.1.126). Catalysed by N-acetylmuramic acid 6-phosphate etherase: murQ (C0Z10_13265).
Lactosylceramide <=> Globotriaosylceramide. H2O + Globotriaosylceramide <=> D-Galactose + Lactosylceramide (R05961, EC 3.2.1.22). Catalysed by alpha-galactosidase: C0Z10_03355.
Globotriaosylceramide <=> Globoside. H2O + Globoside <=> N-Acetyl-D-galactosamine + Globotriaosylceramide (R05963, EC 3.2.1.52). Catalysed by hexosaminidase: C0Z10_07115.
GM3 <=> GM2. GM2 + H2O <=> GM3 + N-Acetyl-D-galactosamine (R06004, EC 3.2.1.52). Catalysed by hexosaminidase: C0Z10_07115.
Ethanolamine <=> Acetaldehyde. Ethanolamine <=> Acetaldehyde + Ammonia (R00749, EC 4.3.1.7). Catalysed by ethanolamine ammonia-lyase large subunit: C0Z10_02840; ethanolamine ammonia-lyase small subunit: C0Z10_02845.
CDP-diacylglycerol <=> Phosphatidylglycerophosphate. CDP-diacylglycerol + sn-Glycerol 3-phosphate <=> CMP + Phosphatidylglycerophosphate (R01801, EC 2.7.8.5). Catalysed by CDP-diacylglycerol---glycerol-3-phosphate 3-phosphatidyltransferase: pgsA (C0Z10_07250).
Cardiolipin <=> Phosphatidylglycerol. 2 Phosphatidylglycerol <=> Cardiolipin + Glycerol (R07390, EC 2.7.8.-). Catalysed by cardiolipin synthase A/B: C0Z10_03515.
D-Glucose 6-phosphate <=> D-Glucose. ATP + D-Glucose <=> ADP + D-Glucose 6-phosphate (R00299, EC 2.7.1.2). Catalysed by glucokinase: C0Z10_08680.
D-Glucose 6-phosphate <=> D-Fructose 6-phosphate (R00771, EC 5.3.1.9). Catalysed by glucose-6-phosphate isomerase: C0Z10_11010.
Lactosylceramide sulfate <=> Gangliotriaosylceramide-II3 sulfate. Gangliotriaosylceramide-II3 sulfate + H2O <=> Lactosylceramide sulfate + N-Acetyl-D-galactosamine (R12963, EC 3.2.1.52). Catalysed by hexosaminidase: C0Z10_07115.
Cys-Gly <=> Glycine + L-Cysteine. Cys-Gly + H2O <=> L-Cysteine + Glycine (R00899, EC 3.4.11.2). Catalysed by aminopeptidase N: pepN (C0Z10_04285).
R-S-Cysteinylglycine <=> S-Substituted L-cysteine. R-S-Cysteinylglycine + H2O <=> S-Substituted L-cysteine + Glycine (R04951, EC 3.4.11.2). Catalysed by aminopeptidase N: pepN.
Peptide <=> L-Proline. Peptide + H2O <=> L-Proline + Peptide (R00135, EC 3.4.11.5). Catalysed by proline iminopeptidase: pip (C0Z10_07795).
L-Asparagine <=> L-Aspartate. L-Asparagine + H2O <=> L-Aspartate + Ammonia (R00485, EC 3.5.1.1). Catalysed by L-asparaginase: C0Z10_02460.
L-Asparagine <=> L-Aspartate. ATP + L-Aspartate + L-Glutamine + H2O <=> AMP + Diphosphate + L-Asparagine + L-Glutamate (R00578, EC 6.3.5.4). Catalysed by asparagine synthase (glutamine-hydrolysing): asnB (C0Z10_05760), asnB (C0Z10_05795).
ITP <=> IMP. ITP + H2O <=> IMP + Diphosphate (R00720, EC 3.6.1.66). Catalysed by XTP/dITP diphosphohydrolase: C0Z10_03900.
ITP <=> IDP. ATP + IDP <=> ADP + ITP (R00722, EC 2.7.4.6). Catalysed by nucleoside-diphosphate kinase: C0Z10_08250.
D-Sorbitol <=> D-Fructose. D-Sorbitol + NAD+ <=> D-Fructose + NADH + H+ (R00875, EC 1.1.1.14). Catalysed by L-iditol 2-dehydrogenase: C0Z10_09175.
Dolichyl phosphate D-mannose <=> GDP-mannose + Dolichyl phosphate. GDP-mannose + Dolichyl phosphate <=> GDP + Dolichyl phosphate D-mannose (R01009, EC 2.4.1.83). Catalysed by dolichol-phosphate mannosyltransferase: C0Z10_06095.
D-Ribose <=> D-Ribose 5-phosphate. ATP + D-Ribose <=> ADP + D-Ribose 5-phosphate (R01051, EC 2.7.1.15). Catalysed by ribokinase: C0Z10_01300.
ADP-ribose <=> D-Ribose 5-phosphate. ADP-ribose + H2O <=> AMP + D-Ribose 5-phosphate (R01054, EC 3.6.1.13, 3.6.1.-). Catalysed by ADP-ribose diphosphatase: C0Z10_04135.
Cob(I)alamin <=> Cobamide coenzyme. ATP + Cob(I)alamin <=> Triphosphate + Cobamide coenzyme (R01492, EC 2.5.1.17). Catalysed by cob(I)alamin adenosyltransferase: C0Z10_01400, C0Z10_05865; cob(I)alamin adenosyltransferase: cobO.
Deoxycytidine <=> dCMP. dCMP + H2O <=> Deoxycytidine + Orthophosphate (R01664, EC 3.1.3.5). Catalysed by 5'-nucleotidase: C0Z10_02655.
(R)-S-Lactoylglutathione <=> (R)-Lactate. (R)-S-Lactoylglutathione + H2O <=> Glutathione + (R)-Lactate (R01736, EC 3.1.2.6). Catalysed by hydroxyacylglutathione hydrolase: C0Z10_06675.
O-Acetyl-L-homoserine <=> L-Homoserine. Acetyl-CoA + L-Homoserine <=> CoA + O-Acetyl-L-homoserine (R01776, EC 2.3.1.31). Catalysed by homoserine O-acetyltransferase/O-succinyltransferase: C0Z10_06115.
O-Acetyl-L-homoserine <=> L-Homocysteine. O-Acetyl-L-homoserine + Thiosulfate + Thioredoxin + H+ <=> L-Homocysteine + Sulfite + Thioredoxin disulfide + Acetate (R02026). Catalysed by cystathionine gamma-synthase: C0Z10_10290.
N-Methylhistamine <=> Methylimidazole acetaldehyde. N-Methylhistamine + H2O + Oxygen <=> Methylimidazole acetaldehyde + Ammonia + Hydrogen peroxide (R04674, EC 1.4.3.4). Catalysed by monoamine oxidase: C0Z10_01790.
Mannitol <=> D-Mannitol 1-phosphate. D-Mannitol 1-phosphate + H2O <=> Mannitol + Orthophosphate (R02167, EC 3.1.3.22). Catalysed by mannitol-1-/sugar-/sorbitol-6-phosphatase: C0Z10_00810, C0Z10_11660.
D-Mannitol 1-phosphate <=> D-Fructose 6-phosphate. D-Mannitol 1-phosphate + NAD+ <=> D-Fructose 6-phosphate + NADH + H+ (R00758, EC 1.1.1.17). Catalysed by mannitol-1-phosphate 5-dehydrogenase: C0Z10_00090.
Nicotinamide-beta-riboside <=> Nicotinamide. Nicotinamide-beta-riboside + Orthophosphate <=> Nicotinamide + alpha-D-Ribose 1-phosphate (R02294, EC 2.4.2.1). Catalysed by purine-nucleoside phosphorylase: C0Z10_03690.
Nicotinamide-beta-riboside <=> Nicotinamide D-ribonucleotide. Nicotinamide D-ribonucleotide + H2O <=> Nicotinamide-beta-riboside + Orthophosphate (R02323, EC 3.1.3.5). Catalysed by 5'-nucleotidase: C0Z10_02655.
Nicotinamide D-ribonucleotide <=> NAD+. NAD+ + H2O <=> AMP + Nicotinamide D-ribonucleotide (R00103, EC 3.6.1.22). Catalysed by NAD+ diphosphatase: C0Z10_05495.
Nicotinamide D-ribonucleotide <=> NAD+. ATP + Nicotinamide D-ribonucleotide <=> Diphosphate + NAD+ (R00137, EC 2.7.7.1, 2.7.7.18). Catalysed by nicotinate-nucleotide adenylyltransferase: C0Z10_08205; HTH-type transcriptional regulator, transcriptional repressor of NAD biosynthesis genes: C0Z10_04085.
Nicotinamide D-ribonucleotide <=> Nicotinate D-ribonucleotide. Nicotinamide D-ribonucleotide + H2O <=> Nicotinate D-ribonucleotide + Ammonia (R02322, EC 3.5.1.42). Catalysed by nicotinamide-nucleotide amidase: C0Z10_07245.
Nicotinamide-beta-riboside <=> Nicotinamide D-ribonucleotide. ATP + Nicotinamide-beta-riboside <=> ADP + Nicotinamide D-ribonucleotide (R02324, EC 2.7.1.22). Catalysed by HTH-type transcriptional regulator, transcriptional repressor of NAD biosynthesis genes: C0Z10_04085.
Deoxycytidine <=> Deoxyuridine. Deoxycytidine + H2O <=> Deoxyuridine + Ammonia (R02485, EC 3.5.4.5). Catalysed by cytidine deaminase: C0Z10_03660.
Deoxyuridine <=> dUMP. dUMP + H2O <=> Deoxyuridine + Orthophosphate (R02102, EC 3.1.3.5). Catalysed by 5'-nucleotidase: C0Z10_02655.
Deoxyuridine <=> Uracil. Deoxyuridine + Orthophosphate <=> Uracil + 2-Deoxy-D-ribose 1-phosphate (R02484, EC 2.4.2.4, 2.4.2.1). Catalysed by thymidine phosphorylase: C0Z10_05220; purine-nucleoside phosphorylase: C0Z10_03690.
Mannitol <=> D-Mannitol 1-phosphate. Protein N(pi)-phospho-L-histidine + Mannitol <=> Protein histidine + D-Mannitol 1-phosphate (R02704, EC 2.7.1.197). Catalysed by mannitol PTS system EIIA component: C0Z10_00085; mannitol PTS system EIICBA or EIICB component: C0Z10_00080.
beta-D-Fructose 6-phosphate <=> alpha-D-Glucose 6-phosphate. alpha-D-Glucose 6-phosphate <=> beta-D-Fructose 6-phosphate (R02740, EC 5.3.1.9). Catalysed by glucose-6-phosphate isomerase: C0Z10_11010.
2-Deoxy-D-ribose 5-phosphate <=> D-Glyceraldehyde 3-phosphate. 2-Deoxy-D-ribose 5-phosphate <=> D-Glyceraldehyde 3-phosphate + Acetaldehyde (R01066, EC 4.1.2.4). Catalysed by deoxyribose-phosphate aldolase: C0Z10_10750.
2-Deoxy-D-ribose 5-phosphate <=> Deoxyribose. 2-Deoxy-D-ribose 5-phosphate + ADP <=> Deoxyribose + ATP (R02750, EC 2.7.1.15). Catalysed by ribokinase: C0Z10_01300.
UDP-N-acetylmuramoyl-L-alanine <=> UDP-N-acetylmuramoyl-L-alanyl-D-glutamate. ATP + UDP-N-acetylmuramoyl-L-alanine + D-Glutamate <=> ADP + Orthophosphate + UDP-N-acetylmuramoyl-L-alanyl-D-glutamate (R02783, EC 6.3.2.9). Catalysed by UDP-N-acetylmuramoylalanine--D-glutamate ligase: C0Z10_08475.
UDP-N-acetylmuramoyl-L-alanyl-gamma-D-glutamyl-L-lysine <=> UDPMurNAc(oyl-L-Ala-D-gamma-Glu-L-Lys-D-Ala-D-Ala). ATP + UDP-N-acetylmuramoyl-L-alanyl-gamma-D-glutamyl-L-lysine + D-Alanyl-D-alanine <=> ADP + Orthophosphate + UDPMurNAc(oyl-L-Ala-D-gamma-Glu-L-Lys-D-Ala-D-Ala) (R04573, EC 6.3.2.10). Catalysed by UDP-N-acetylmuramoyl-tripeptide--D-alanyl-D-alanine ligase: C0Z10_08485.
UDPMurNAc(oyl-L-Ala-D-gamma-Glu-L-Lys-D-Ala-D-Ala) <=> MurAc(oyl-L-Ala-D-gamma-Glu-L-Lys-D-Ala-D-Ala)-diphospho-undecaprenol. UDPMurNAc(oyl-L-Ala-D-gamma-Glu-L-Lys-D-Ala-D-Ala) + di-trans,poly-cis-Undecaprenyl phosphate <=> UMP + MurAc(oyl-L-Ala-D-gamma-Glu-L-Lys-D-Ala-D-Ala)-diphospho-undecaprenol (R05629, EC 2.7.8.13). Catalysed by phospho-N-acetylmuramoyl-pentapeptide-transferase: C0Z10_08480.
MurAc(oyl-L-Ala-D-gamma-Glu-L-Lys-D-Ala-D-Ala)-diphospho-undecaprenol <=> Undecaprenyl-diphospho-N-acetylmuramoyl-(N-acetylglucosamine)-L-alanyl-gamma-D-glutamyl-L-lysyl-D-alanyl-D-alanine. MurAc(oyl-L-Ala-D-gamma-Glu-L-Lys-D-Ala-D-Ala)-diphospho-undecaprenol + UDP-N-acetyl-alpha-D-glucosamine <=> Undecaprenyl-diphospho-N-acetylmuramoyl-(N-acetylglucosamine)-L-alanyl-gamma-D-glutamyl-L-lysyl-D-alanyl-D-alanine + UDP (R05662, EC 2.4.1.227). Catalysed by UDP-N-acetylglucosamine--N-acetylmuramyl-(pentapeptide) pyrophosphoryl-undecaprenol N-acetylglucosamine transferase: murG.
Undecaprenyl-diphospho-N-acetylmuramoyl-(N-acetylglucosamine)-L-alanyl-gamma-D-glutamyl-L-lysyl-D-alanyl-D-alanine <=> Undecaprenyl-diphospho-N-acetylmuramoyl-(N-acetylglucosamine)-L-alanyl-D-isoglutaminyl-L-lysyl-D-alanyl-D-alanine. ATP + Undecaprenyl-diphospho-N-acetylmuramoyl-(N-acetylglucosamine)-L-alanyl-gamma-D-glutamyl-L-lysyl-D-alanyl-D-alanine + Ammonia <=> ADP + Orthophosphate + Undecaprenyl-diphospho-N-acetylmuramoyl-(N-acetylglucosamine)-L-alanyl-D-isoglutaminyl-L-lysyl-D-alanyl-D-alanine (R05030, EC 6.3.5.13). Catalysed by lipid II isoglutaminyl synthase (glutamine-hydrolysing): C0Z10_03965; lipid II isoglutaminyl synthase (glutamine-hydrolysing): C0Z10_03970.
XTP <=> Xanthosine 5'-phosphate. XTP + H2O <=> Xanthosine 5'-phosphate + Diphosphate (R02720, EC 3.6.1.66). Catalysed by XTP/dITP diphosphohydrolase: C0Z10_03900.
5-Hydroxyindoleacetaldehyde <=> Serotonin. Serotonin + H2O + Oxygen <=> 5-Hydroxyindoleacetaldehyde + Ammonia + Hydrogen peroxide (R02908, EC 1.4.3.4). Catalysed by monoamine oxidase: C0Z10_01790.
Pantetheine <=> Pantetheine 4'-phosphate. ATP + Pantetheine <=> ADP + Pantetheine 4'-phosphate (R02971, EC 2.7.1.33). Catalysed by type I pantothenate kinase: C0Z10_03315.
3-Mercaptolactate <=> Mercaptopyruvate. 3-Mercaptolactate + NAD+ <=> Mercaptopyruvate + NADH + H+ (R03104, EC 1.1.1.27). Catalysed by L-lactate dehydrogenase: C0Z10_00100, C0Z10_00170, C0Z10_00190.
UDP-N-acetylmuramoyl-L-alanine <=> UDP-N-acetylmuramate. ATP + UDP-N-acetylmuramate + L-Alanine <=> ADP + Orthophosphate + UDP-N-acetylmuramoyl-L-alanine (R03193, EC 6.3.2.8). Catalysed by UDP-N-acetylmuramate--alanine ligase: C0Z10_08460.
O-Acetyl-L-homoserine <=> L-Cystathionine. O-Acetyl-L-homoserine + L-Cysteine <=> L-Cystathionine + Acetate (R03217, EC 2.5.1.48). Catalysed by cystathionine gamma-synthase: C0Z10_10290.
2',3'-Cyclic AMP <=> 3'-AMP. 2',3'-Cyclic AMP + H2O <=> 3'-AMP (R03537, EC 3.1.4.16). Catalysed by 2',3'-cyclic-nucleotide 2'-phosphodiesterase / 3'-nucleotidase: C0Z10_03020.
3'-AMP <=> Adenosine. 3'-AMP + H2O <=> Adenosine + Orthophosphate (R01562, EC 3.1.3.6). Catalysed by 2',3'-cyclic-nucleotide 2'-phosphodiesterase / 3'-nucleotidase: C0Z10_03020.
2',3'-Cyclic UMP <=> 3'-UMP. 2',3'-Cyclic UMP + H2O <=> 3'-UMP (R03538, EC 3.1.4.16). Catalysed by 2',3'-cyclic-nucleotide 2'-phosphodiesterase / 3'-nucleotidase: C0Z10_03020.
3'-UMP <=> Uridine. 3'-UMP + H2O <=> Uridine + Orthophosphate (R01877, EC 3.1.3.6). Catalysed by 2',3'-cyclic-nucleotide 2'-phosphodiesterase / 3'-nucleotidase: C0Z10_03020.
Carbamate <=> Carbamoyl phosphate. ATP + Carbamate <=> ADP + Carbamoyl phosphate (R01395, EC 2.7.2.2, 6.3.5.5). Catalysed by carbamate kinase: C0Z10_11655; carbamoyl-phosphate synthase large subunit: C0Z10_07285; carbamoyl-phosphate synthase small subunit: C0Z10_07290.
D-Allose 6-phosphate <=> D-Allulose 6-phosphate (R09030, EC 5.3.1.6). Catalysed by ribose 5-phosphate isomerase B: C0Z10_04310, C0Z10_09155.
L-Selenocysteine <=> L-Alanine + Hydrogen selenide. L-Selenocysteine + Reduced acceptor <=> Hydrogen selenide + L-Alanine + Acceptor (R03599, EC 4.4.1.16). Catalysed by cysteine desulfurase / selenocysteine lyase: C0Z10_04495.
Glutaminyl-tRNA <=> L-Glutamine. ATP + L-Glutamine + tRNA(Gln) <=> AMP + Diphosphate + Glutaminyl-tRNA (R03652, EC 6.1.1.18). Catalysed by glutaminyl-tRNA synthetase: C0Z10_03025.
Aminoacetone <=> Methylglyoxal. Aminoacetone + H2O + Oxygen <=> Methylglyoxal + Ammonia + Hydrogen peroxide (R02529, EC 1.4.3.4). Catalysed by monoamine oxidase: C0Z10_01790.
Glutaminyl-tRNA <=> L-Glutamyl-tRNA(Gln). Glutaminyl-tRNA + L-Glutamate + Orthophosphate + ADP <=> L-Glutamyl-tRNA(Gln) + L-Glutamine + ATP + H2O (R03905, EC 6.3.5.7). Catalysed by aspartyl-tRNA(Asn)/glutamyl-tRNA(Gln) amidotransferase subunit A: C0Z10_06855; aspartyl-tRNA(Asn)/glutamyl-tRNA(Gln) amidotransferase subunit B: C0Z10_06850; aspartyl-tRNA(Asn)/glutamyl-tRNA(Gln) amidotransferase subunit C: C0Z10_06860.
2',3'-Cyclic CMP <=> 3'-CMP. 2',3'-Cyclic CMP + H2O <=> 3'-CMP (R03929, EC 3.1.4.16). Catalysed by 2',3'-cyclic-nucleotide 2'-phosphodiesterase / 3'-nucleotidase: C0Z10_03020.
3'-CMP <=> Cytidine. 3'-CMP + H2O <=> Cytidine + Orthophosphate (R02370, EC 3.1.3.6). Catalysed by 2',3'-cyclic-nucleotide 2'-phosphodiesterase / 3'-nucleotidase: C0Z10_03020.
Globoside <=> alpha-D-Galactosyl-(1->4)-beta-D-galactosyl-(1->4)-beta-D-glucosyl-(1<->1)-ceramide. alpha-D-Galactosyl-(1->4)-beta-D-galactosyl-(1->4)-beta-D-glucosyl-(1<->1)-ceramide + N-Acetyl-D-galactosamine <=> Globoside + H2O (R04184, EC 3.2.1.52). Catalysed by hexosaminidase: C0Z10_07115.
alpha-D-Galactosyl-(1->4)-beta-D-galactosyl-(1->4)-beta-D-glucosyl-(1<->1)-ceramide <=> Lactosylceramide. alpha-D-Galactosyl-(1->4)-beta-D-galactosyl-(1->4)-beta-D-glucosyl-(1<->1)-ceramide + H2O <=> D-Galactose + Lactosylceramide (R03618, EC 3.2.1.22). Catalysed by alpha-galactosidase: C0Z10_03355.
N-Acetyl-D-galactosaminyl-(N-acetylneuraminyl)-D-galactosyl-D-glucosylceramide <=> GM3. N-Acetyl-D-galactosaminyl-(N-acetylneuraminyl)-D-galactosyl-D-glucosylceramide + H2O <=> GM3 + N-Acetyl-D-galactosamine (R04586, EC 3.2.1.52). Catalysed by hexosaminidase: C0Z10_07115.
Phenylpropanoate <=> cis-3-(Carboxy-ethyl)-3,5-cyclo-hexadiene-1,2-diol. Phenylpropanoate + Oxygen + NADH + H+ <=> cis-3-(Carboxy-ethyl)-3,5-cyclo-hexadiene-1,2-diol + NAD+ (R06782, EC 1.14.12.19). Catalysed by 3-phenylpropionate/trans-cinnamate dioxygenase ferredoxin reductase component: C0Z10_12875.
5-Hydroxykynurenamine <=> 4,6-Dihydroxyquinoline. 5-Hydroxykynurenamine + H2O + Oxygen <=> 4,6-Dihydroxyquinoline + Ammonia + Hydrogen peroxide + H2O (R04908, EC 1.4.3.4). Catalysed by monoamine oxidase: C0Z10_01790.
L-Selenocysteine <=> L-Selenocystathionine. O-Phosphorylhomoserine + L-Selenocysteine <=> L-Selenocystathionine + Orthophosphate (R04944, EC 2.5.1.48). Catalysed by cystathionine gamma-synthase: C0Z10_10290.
L-Selenocystathionine <=> Selenohomocysteine. L-Selenocystathionine + H2O <=> Selenohomocysteine + Ammonia + Pyruvate (R04941, EC 4.4.1.13). Catalysed by cysteine-S-conjugate beta-lyase: C0Z10_01260.
Selenohomocysteine <=> L-Selenomethionine. Selenohomocysteine + 5-Methyltetrahydropteroyltri-L-glutamate <=> L-Selenomethionine + Tetrahydropteroyltri-L-glutamate (R09365, EC 2.1.1.13). Catalysed by 5-methyltetrahydrofolate--homocysteine methyltransferase: metH.
L-Selenomethionine <=> Selenomethionyl-tRNA(Met). ATP + L-Selenomethionine + tRNA(Met) <=> AMP + Diphosphate + Selenomethionyl-tRNA(Met) (R04773, EC 6.1.1.10). Catalysed by methionyl-tRNA synthetase: C0Z10_03670.
L-Selenocysteine <=> L-Selenocystathionine. O-Succinyl-L-homoserine + L-Selenocysteine <=> L-Selenocystathionine + Succinate (R04946, EC 2.5.1.48). Catalysed by cystathionine gamma-synthase: C0Z10_10290.
GA2 <=> Lactosylceramide. GA2 + H2O <=> Lactosylceramide + N-Acetyl-D-galactosamine (R03492, EC 3.2.1.52). Catalysed by hexosaminidase: C0Z10_07115.
2',3'-Cyclic GMP <=> Guanosine 3'-phosphate. 2',3'-Cyclic GMP + H2O <=> Guanosine 3'-phosphate (R05135, EC 3.1.4.16). Catalysed by 2',3'-cyclic-nucleotide 2'-phosphodiesterase / 3'-nucleotidase: C0Z10_03020.
Guanosine 3'-phosphate <=> Guanosine. Guanosine 3'-phosphate + H2O <=> Guanosine + Orthophosphate (R02148, EC 3.1.3.6). Catalysed by 2',3'-cyclic-nucleotide 2'-phosphodiesterase / 3'-nucleotidase: C0Z10_03020.
Cobalt-precorrin 3 <=> Cobalt-precorrin 4. Cobalt-precorrin 3 + S-Adenosyl-L-methionine <=> Cobalt-precorrin 4 + S-Adenosyl-L-homocysteine (R05809, EC 2.1.1.131). Catalysed by cobalt-precorrin 5A hydrolase / cobalt-factor III methyltransferase / precorrin-3B C17-methyltransferase: C0Z10_10190.
(R)-Lipoate <=> Lipoyl-AMP. ATP + (R)-Lipoate <=> Diphosphate + Lipoyl-AMP (R07770, EC 6.3.1.20). Catalysed by lipoate---protein ligase: C0Z10_00320.
1D-chiro-Inositol <=> 1-Keto-D-chiro-inositol. 1D-chiro-Inositol + NAD+ <=> 1-Keto-D-chiro-inositol + NADH + H+ (R09951, EC 1.1.1.369). Catalysed by myo-inositol 2-dehydrogenase / D-chiro-inositol 1-dehydrogenase: iolG, C0Z10_10910, C0Z10_10930.
Linamarin <=> Acetone cyanohydrin. Linamarin + H2O <=> Acetone cyanohydrin + beta-D-Glucose (R10040, EC 3.2.1.21). Catalysed by beta-glucosidase: C0Z10_05545; beta-glucosidase: C0Z10_01085.
(S)-2-Aminobutanoate <=> 2-Oxobutanoate. (S)-2-Aminobutanoate + 2-Oxoglutarate <=> 2-Oxobutanoate + L-Glutamate (R10991, EC 2.6.1.42). Catalysed by branched-chain amino acid aminotransferase: C0Z10_05210.
(R)-Lipoate <=> Enzyme N6-(lipoyl)lysine. ATP + (R)-Lipoate + [Lipoyl-carrier protein]-L-lysine <=> Protein N6-(lipoyl)lysine + AMP + Diphosphate (R11143, EC 6.3.1.20). Catalysed by lipoate---protein ligase: C0Z10_00320.
(R)-Lipoate <=> Lipoylprotein. ATP + (R)-Lipoate + Glycine cleavage system H <=> Lipoylprotein + AMP + Diphosphate (R12433, EC 6.3.1.20). Catalysed by lipoate---protein ligase: C0Z10_00320.
Dihydrolipoate <=> Dihydrolipoyl-AMP. ATP + Dihydrolipoate <=> Dihydrolipoyl-AMP + Diphosphate (R12434). Catalysed by lipoate---protein ligase: C0Z10_00320.
Daidzin <=> Daidzein. Daidzin + H2O <=> Daidzein + beta-D-Glucose (R13051, EC 3.2.1.21). Catalysed by beta-glucosidase: C0Z10_05545; beta-glucosidase: C0Z10_01085.
Acyl-[acyl-carrier protein] + Malonyl-[acyl-carrier protein] <=> 3-Oxoacyl-[acyl-carrier protein] + CO2 + Acyl-carrier protein (R02768, EC 2.3.1.179). Catalysed by 3-oxoacyl-[acyl-carrier-protein] synthase II: C0Z10_07355.

## Other genes on the map
atpB (C0Z10_05820): F-type H+-transporting ATPase subunit a [K02108]
C0Z10_05830: F0F1 ATP synthase subunit B [K02109]
atpE (C0Z10_05825): F-type H+-transporting ATPase subunit c [K02110]
C0Z10_05840: F0F1 ATP synthase subunit alpha [K02111; EC 7.1.2.2, 7.2.2.1]
atpD (C0Z10_05850): F0F1 ATP synthase subunit beta [K02112; EC 7.1.2.2, 7.2.2.1]
C0Z10_05855: F0F1 ATP synthase subunit epsilon [K02114]
ctaD (C0Z10_08775): cytochrome c oxidase subunit I [K02274; EC 7.1.1.9]
coxB (C0Z10_08780): cytochrome c oxidase subunit II [K02275; EC 7.1.1.9]
C0Z10_08735: heme-copper oxidase subunit III [K02276; EC 7.1.1.9]
nagB (C0Z10_10135): glucosamine-6-phosphate deaminase [K02564; EC 3.5.99.6]
C0Z10_08495: penicillin-binding protein 2 [K03587; EC 3.4.16.4]
C0Z10_11865: NAD(P)/FAD-dependent oxidoreductase [K03885; EC 1.6.5.9]
C0Z10_08740: cystathionine beta-lyase [K03889; EC 7.1.1.8]
C0Z10_08745: Rieske (2Fe-2S) protein [K03890; EC 7.1.1.8]
C0Z10_08750: ubiquinol-cytochrome c reductase cytochrome b subunit [K03891; EC 7.1.1.8]
C0Z10_11560: cell division protein FtsI [K05364]
dacB (C0Z10_01905): D-alanyl-D-alanine carboxypeptidase/D-alanyl-D-alanine-endopeptidase [K07259; EC 3.4.16.4, 3.4.21.-]
C0Z10_09085: hypothetical protein [K21469; EC 3.4.16.4]
C0Z10_08770: cytochrome c oxidase subunit 4 [K27109; EC 7.1.1.9]

The pathway described above: Metabolic pathways - Acidipropionibacterium jensenii
KEGG pathway aji01100

## Modules complete in this genome
Serine biosynthesis, glycerate-3P => serine (M00020)
Cysteine biosynthesis, serine => cysteine (M00021)
GABA (gamma-Aminobutyrate) shunt (M00027)
C10-C20 isoprenoid biosynthesis, bacteria (M00364)
C10-C20 isoprenoid biosynthesis, archaea (M00365)
Histidine biosynthesis, PRPP => histidine (M00026)
Ornithine biosynthesis, glutamate => ornithine (M00028)
De novo purine biosynthesis, PRPP + glutamine => IMP (M00048)
Adenine ribonucleotide biosynthesis, IMP => ADP,ATP (M00049)
Guanine ribonucleotide biosynthesis, IMP => GDP,GTP (M00050)
Pyrimidine ribonucleotide biosynthesis, UMP => UDP/UTP,CDP/CTP (M00052)
beta-Oxidation, acyl-CoA synthesis (M00086)
C1-unit interconversion, prokaryotes (M00140)
NADH:quinone oxidoreductase, prokaryotes (M00144)
Citrate cycle, first carbon oxidation, oxaloacetate => 2-oxoglutarate (M00010)
Citrate cycle, second carbon oxidation, 2-oxoglutarate => oxaloacetate (M00011)
Glycolysis, core module involving three-carbon compounds (M00002)
Pentose phosphate pathway (Pentose phosphate cycle) (M00004)
PRPP biosynthesis, ribose-5P => PRPP (M00005)
Pentose phosphate pathway, oxidative phase, glucose-6P => ribulose-5P (M00006)
Glycolysis (Embden-Meyerhof pathway), glucose => pyruvate (M00001)
NAD biosynthesis, aspartate => quinolinate => NAD (M00115)
Pentose phosphate pathway, non-oxidative phase, fructose-6P => ribose-5P (M00007)
Citrate cycle (TCA cycle, Krebs cycle) (M00009)
Proline biosynthesis, glutamate => proline (M00015)
Lysine biosynthesis, succinyl-DAP pathway, aspartate => lysine (M00016)
Methionine biosynthesis, aspartate => homoserine => methionine (M00017)
Threonine biosynthesis, aspartate => homoserine => threonine (M00018)
Coenzyme A biosynthesis, pantothenate => CoA (M00120)
C5 isoprenoid biosynthesis, non-mevalonate pathway (M00096)
Cytochrome bc1 complex respiratory unit (M00151)
Cytochrome c oxidase, prokaryotes (M00155)
UDP-Glc biosynthesis, Glc => UDP-Glc (M00549)
Glycine cleavage system (M00621)
F-type ATPase, prokaryotes and chloroplasts (M00157)
Leucine biosynthesis, 2-oxoisovalerate => 2-oxoisocaproate (M00432)
Pyruvate oxidation, pyruvate => acetyl-CoA (M00307)
Arginine biosynthesis, ornithine => arginine (M00844)
Glycogen degradation, glycogen => glucose-6P (M00855)
dTDP-L-Rha biosynthesis, Glc-1P => dTDP-L-Rha (M00793)
Lipoic acid biosynthesis, plants and bacteria, octanoyl-ACP => dihydrolipoyl-E2/H (M00881)
Proline degradation, proline => glutamate (M00970)
Proline metabolism (M00972)
UDP-GlcNAc biosynthesis, prokaryotes, Fru-6P => UDP-GlcNAc (M00909)
Pyridoxal phosphate biosynthesis, R5P + glyceraldehyde-3P + glutamine => pyridoxal-P (M00916)
Thiamine salvage pathway, HMP/HET => TMP (M00899)
UDP-MurNAc biosynthesis, Fru-6P => UDP-MurNAc (M00995)
GDP-Man biosynthesis, Fru-6P => GDP-Man (M01000)

## Related pathways
Glycolysis / Gluconeogenesis; Citrate cycle (TCA cycle); Pentose phosphate pathway; Pentose and glucuronate interconversions; Fructose and mannose metabolism; Galactose metabolism; Ascorbate and aldarate metabolism; Fatty acid biosynthesis; Fatty acid degradation; Ubiquinone and other terpenoid-quinone biosynthesis; Oxidative phosphorylation; Arginine biosynthesis; Purine metabolism; Pyrimidine metabolism; Alanine, aspartate and glutamate metabolism; Glycine, serine and threonine metabolism; Monobactam biosynthesis; Cysteine and methionine metabolism; Valine, leucine and isoleucine degradation; Valine, leucine and isoleucine biosynthesis; Lysine biosynthesis; Lysine degradation; Penicillin and cephalosporin biosynthesis; Arginine and proline metabolism; Carbapenem biosynthesis; Histidine metabolism; Tyrosine metabolism; Phenylalanine metabolism; Benzoate degradation; Tryptophan metabolism; Phenylalanine, tyrosine and tryptophan biosynthesis; Novobiocin biosynthesis; beta-Alanine metabolism; Taurine and hypotaurine metabolism; Selenocompound metabolism; Cyanoamino acid metabolism; D-Amino acid metabolism; Glutathione metabolism; Starch and sucrose metabolism; Other glycan degradation; Other types of O-glycan biosynthesis; Mannose type O-glycan biosynthesis; Amino sugar and nucleotide sugar metabolism; Streptomycin biosynthesis; Polyketide sugar unit biosynthesis; Acarbose and validamycin biosynthesis; O-Antigen nucleotide sugar biosynthesis; O-Antigen repeat unit biosynthesis; Exopolysaccharide biosynthesis; Peptidoglycan biosynthesis; Teichoic acid biosynthesis; Glycerolipid metabolism; Inositol phosphate metabolism; Glycerophospholipid metabolism; Sphingolipid metabolism; Pyruvate metabolism; Aminobenzoate degradation; Glyoxylate and dicarboxylate metabolism; Propanoate metabolism; Styrene degradation; Butanoate metabolism; C5-Branched dibasic acid metabolism; One carbon pool by folate; Methane metabolism; Carbon fixation by Calvin cycle; Other carbon fixation pathways; Thiamine metabolism; Riboflavin metabolism; Vitamin B6 metabolism; Nicotinate and nicotinamide metabolism; Pantothenate and CoA biosynthesis; Biotin metabolism; Lipoic acid metabolism; Folate biosynthesis; Porphyrin metabolism; Terpenoid backbone biosynthesis; Carotenoid biosynthesis; Nitrogen metabolism; Sulfur metabolism; Degradation of flavonoids; Biosynthesis of various antibiotics; Biosynthesis of various plant secondary metabolites
